# Cardiolipin Biosynthesis CL(i-12:0/i-19:0/a-21:0/a-21:0)[rac] (SMP0470772)

Organism: Homo sapiens
Category: Metabolite Pathway / Metabolic

## Description
Cardiolipin (CL) is an important component of the inner mitochondrial membrane where it constitutes about 20% of the total lipid composition. It is essential for the optimal function of numerous enzymes that are involved in mitochondrial energy metabolism (Wikipedia). Cardiolipin biosynthesis occurs mainly in the mitochondria, but there also exists an alternative synthesis route for CDP-diacylglycerol that takes place in the endoplasmic reticulum. This second route may supplement this pathway. All membrane-localized enzymes are coloured dark green in the image. First, dihydroxyacetone phosphate (or glycerone phosphate) from glycolysis is used by the cytosolic enzyme glycerol-3-phosphate dehydrogenase [NAD(+)] to synthesize sn-glycerol 3-phosphate. Second, the mitochondrial outer membrane enzyme glycerol-3-phosphate acyltransferase esterifies an acyl-group to the sn-1 position of sn-glycerol 3-phosphate to form 1-acyl-sn-glycerol 3-phosphate (lysophosphatidic acid or LPA). Third, the enzyme 1-acyl-sn-glycerol-3-phosphate acyltransferase converts LPA into phosphatidic acid (PA or 1,2-diacyl-sn-glycerol 3-phosphate) by esterifying an acyl-group to the sn-2 position of the glycerol backbone. PA is then transferred to the inner mitochondrial membrane to continue cardiolipin synthesis. Fourth, magnesium-dependent phosphatidate cytidylyltransferase catalyzes the conversion of PA into CDP-diacylglycerol. Fifth, CDP-diacylglycerol--glycerol-3-phosphate 3-phosphatidyltransferase synthesizes phosphatidylglycerophosphate (PGP). Sixth, phosphatidylglycerophosphatase and protein-tyrosine phosphatase dephosphorylates PGP to form phosphatidylglycerol (PG). Last, cardiolipin synthase catalyzes the synthesis of cardiolipin by transferring a phosphatidyl group from a second CDP-diacylglycerol to PG. It requires a divalent metal cation cofactor.

## References
PMID 16678169, PMID 21173190, PMID 22409430, PMID 16460752, PMID 24549054, PMID 7772607, PMID 14702039, PMID 17974005